Organism: Bos taurus
Category: Metabolite Pathway / Metabolic
Propagated by homology from SMP0034843

Summary:
A triglyceride (TG, triacylglycerol, TAG, or triacylglyceride) is an ester derived from glycerol and three fatty acids. Triglycerides are the main constituents of body fat in humans and other animals, as well as vegetable fat. They are also present in the blood to enable the bidirectional transference of adipose fat and blood glucose from the liver, and are a major component of human skin oils. (Wikipedia) De novo biosynthesis of triglycerides is also known as the phosphatidic acid pathway, and it is mainly associated with the liver and adipose tissue. All membrane-localized enzymes are coloured dark green in the image. First, dihydroxyacetone phosphate (or glycerone phosphate) from glycolysis is used by the cytosolic enzyme glycerol-3-phosphate dehydrogenase [NAD(+)] to synthesize sn-glycerol 3-phosphate. Second, the mitochondrial outer membrane enzyme glycerol-3-phosphate acyltransferase esterifies an acyl-group to the sn-1 position of sn-glycerol 3-phosphate to form 1-acyl-sn-glycerol 3-phosphate (lysophosphatidic acid or LPA). The next three steps are localized to the endoplasmic reticulum membrane. The enzyme 1-acyl-sn-glycerol-3-phosphate acyltransferase converts LPA into phosphatidic acid (1,2-diacyl-sn-glycerol 3-phosphate) by esterifying an acyl-group to the sn-2 position of the glycerol backbone. Next, magnesium-dependent phosphatidate phosphatase catalyzes the conversion of phosphatidic acid into diacylglycerol. Last, the enzyme diacylglycerol O-acyltransferase synthesizes triacylglycerol from diacylglycerol and a fatty acyl-CoA.

Proteins:
Glycerol-3-phosphate dehydrogenase [NAD(+)], cytoplasmic (GPD1, Q5EA88)

Metabolites:
Coenzyme A; DG(20:2(11Z,14Z)/24:0/0:0); Dihydroxyacetone phosphate; Docosahexaenoyl-CoA; Eicosadienoyl-CoA; Glycerol 3-phosphate; Hydrogen Ion; LysoPA(20:2(11Z,14Z)/0:0); NAD; NADH; PA(20:2(11Z,14Z)/24:0); Phosphate; Tetracosanoyl-CoA  ; TG(20:2(11Z,14Z)/24:0/22:6(4Z,7Z,10Z,13Z,16Z,19Z)); Water

Reactions among these elements:
1. Dihydroxyacetone phosphate + NADH => Glycerol 3-phosphate + NAD; enzyme: Glycerol-3-phosphate dehydrogenase [NAD(+)], cytoplasmic (GPD1)
2. Eicosadienoyl-CoA + Glycerol 3-phosphate => Coenzyme A + LysoPA(20:2(11Z,14Z)/0:0); enzyme: Glycerol-3-phosphate acyltransferase (GNPAT)
3. LysoPA(20:2(11Z,14Z)/0:0) + Tetracosanoyl-CoA   => Coenzyme A + PA(20:2(11Z,14Z)/24:0); enzyme: 1-Acyl-sn-glycerol-3-phosphate acyltransferase (AGPAT1)
4. PA(20:2(11Z,14Z)/24:0) + Water => DG(20:2(11Z,14Z)/24:0/0:0) + Phosphate; enzyme: Phosphatidate phosphatase
5. DG(20:2(11Z,14Z)/24:0/0:0) + Docosahexaenoyl-CoA => TG(20:2(11Z,14Z)/24:0/22:6(4Z,7Z,10Z,13Z,16Z,19Z)) + Coenzyme A; enzyme: Diacylglycerol O-acyltransferase

References:
PMID 16305752, PMID 16276094, PMID 11860120, PMID 19393038, PMID 11827942, PMID 12077321

Pathway: De Novo Triacylglycerol Biosynthesis TG(20:2(11Z,14Z)/24:0/22:6(4Z,7Z,10Z,13Z,16Z,19Z)) (SMP0160419, PW162088)